Cardiolipin Biosynthesis CL(15:0/21:0/21:0/i-24:0) (SMP0300240)

Organism: Mus musculus
Category: Metabolite Pathway / Metabolic

Summary:
Cardiolipin (CL) is an important component of the inner mitochondrial membrane where it constitutes about 20% of the total lipid composition. It is essential for the optimal function of numerous enzymes that are involved in mitochondrial energy metabolism (Wikipedia). Cardiolipin biosynthesis occurs mainly in the mitochondria, but there also exists an alternative synthesis route for CDP-diacylglycerol that takes place in the endoplasmic reticulum. This second route may supplement this pathway. All membrane-localized enzymes are coloured dark green in the image. First, dihydroxyacetone phosphate (or glycerone phosphate) from glycolysis is used by the cytosolic enzyme glycerol-3-phosphate dehydrogenase [NAD(+)] to synthesize sn-glycerol 3-phosphate. Second, the mitochondrial outer membrane enzyme glycerol-3-phosphate acyltransferase esterifies an acyl-group to the sn-1 position of sn-glycerol 3-phosphate to form 1-acyl-sn-glycerol 3-phosphate (lysophosphatidic acid or LPA). Third, the enzyme 1-acyl-sn-glycerol-3-phosphate acyltransferase converts LPA into phosphatidic acid (PA or 1,2-diacyl-sn-glycerol 3-phosphate) by esterifying an acyl-group to the sn-2 position of the glycerol backbone. PA is then transferred to the inner mitochondrial membrane to continue cardiolipin synthesis. Fourth, magnesium-dependent phosphatidate cytidylyltransferase catalyzes the conversion of PA into CDP-diacylglycerol. Fifth, CDP-diacylglycerol--glycerol-3-phosphate 3-phosphatidyltransferase synthesizes phosphatidylglycerophosphate (PGP). Sixth, phosphatidylglycerophosphatase and protein-tyrosine phosphatase dephosphorylates PGP to form phosphatidylglycerol (PG). Last, cardiolipin synthase catalyzes the synthesis of cardiolipin by transferring a phosphatidyl group from a second CDP-diacylglycerol to PG. It requires a divalent metal cation cofactor.

References:
PMID 3027100, PMID 3755721, PMID 3015943, PMID 1721057, PMID 16682971, PMID 16141072